A KEGG organism pathway
Organism: Pedobacter ginsengisoli (Prokaryotes > Bacteria > Bacteroidota > Pedobacter)
Projected from a reference pathway through KEGG orthologs, so not all of it need apply to this organism.
Only part of this genome's gene assignments is listed here.

[Reaction sequence 1]
(1) Pyruvate => (S)-2-Acetolactate. (S)-2-Acetolactate + CO2 <=> 2 Pyruvate (R00226, EC 2.2.1.6). Catalysed by acetolactate synthase I/II/III large subunit: ilvB (CPT03_13920); acetolactate synthase I/III small subunit: ilvN (CPT03_13925).
(2) (S)-2-Acetolactate <=> 3-Hydroxy-3-methyl-2-oxobutanoic acid (R05071, EC 1.1.1.86). Catalysed by ketol-acid reductoisomerase: CPT03_13935.
(3) 3-Hydroxy-3-methyl-2-oxobutanoic acid => (R)-2,3-Dihydroxy-3-methylbutanoate. (R)-2,3-Dihydroxy-3-methylbutanoate + NADP+ <=> 3-Hydroxy-3-methyl-2-oxobutanoic acid + NADPH + H+ (R04440, EC 1.1.1.86). Catalysed by ketol-acid reductoisomerase: CPT03_13935.
  Alternative to steps 2-3: (S)-2-Acetolactate => (R)-2,3-Dihydroxy-3-methylbutanoate. (R)-2,3-Dihydroxy-3-methylbutanoate + NADP+ <=> (S)-2-Acetolactate + NADPH + H+ (R04439, EC 1.1.1.86). Catalysed by ketol-acid reductoisomerase: CPT03_13935.
(4) (R)-2,3-Dihydroxy-3-methylbutanoate => 3-Methyl-2-oxobutanoic acid. (R)-2,3-Dihydroxy-3-methylbutanoate <=> 3-Methyl-2-oxobutanoic acid + H2O (R04441, EC 4.2.1.9). Catalysed by dihydroxy-acid dehydratase: ilvD (CPT03_13915).
(5) 3-Methyl-2-oxobutanoic acid <=> L-Valine. L-Valine + 2-Oxoglutarate <=> 3-Methyl-2-oxobutanoic acid + L-Glutamate (R01214, EC 2.6.1.42). Catalysed by branched-chain amino acid aminotransferase: CPT03_00480, CPT03_13910, CPT03_20055.
(6) New starting compound: 2-Oxobutanoate => (S)-2-Aceto-2-hydroxybutanoate. Pyruvate + 2-Oxobutanoate <=> (S)-2-Aceto-2-hydroxybutanoate + CO2 (R08648, EC 2.2.1.6). Catalysed by acetolactate synthase I/II/III large subunit: ilvB; acetolactate synthase I/III small subunit: ilvN.
(7) (S)-2-Aceto-2-hydroxybutanoate <=> (R)-3-Hydroxy-3-methyl-2-oxopentanoate (R05069, EC 1.1.1.86). Catalysed by ketol-acid reductoisomerase: CPT03_13935.
(8) (R)-3-Hydroxy-3-methyl-2-oxopentanoate => (R)-2,3-Dihydroxy-3-methylpentanoate. (R)-2,3-Dihydroxy-3-methylpentanoate + NADP+ <=> (R)-3-Hydroxy-3-methyl-2-oxopentanoate + NADPH + H+ (R05068, EC 1.1.1.86). Catalysed by ketol-acid reductoisomerase: CPT03_13935.
(9) (R)-2,3-Dihydroxy-3-methylpentanoate => (S)-3-Methyl-2-oxopentanoic acid. (R)-2,3-Dihydroxy-3-methylpentanoate <=> (S)-3-Methyl-2-oxopentanoic acid + H2O (R05070, EC 4.2.1.9). Catalysed by dihydroxy-acid dehydratase: ilvD.
(10) (S)-3-Methyl-2-oxopentanoic acid <=> L-Isoleucine. L-Isoleucine + 2-Oxoglutarate <=> (S)-3-Methyl-2-oxopentanoic acid + L-Glutamate (R02199, EC 2.6.1.42). Catalysed by branched-chain amino acid aminotransferase: CPT03_00480, CPT03_13910, CPT03_20055.

[Reaction sequence 2]
(1) Oxaloacetate + Acetyl-CoA => Citrate. Citrate + CoA <=> Acetyl-CoA + H2O + Oxaloacetate (R00351, EC 2.3.3.1). Catalysed by citrate synthase: gltA (CPT03_08935).
(2) Citrate => Isocitrate. Citrate <=> cis-Aconitate + H2O (R01325, EC 4.2.1.3). Catalysed by aconitate hydratase: CPT03_21500. Then: Isocitrate <=> cis-Aconitate + H2O (R01900, EC 4.2.1.3). Catalysed by aconitate hydratase: CPT03_21500. Alternatively: Citrate <=> Isocitrate (R01324, EC 4.2.1.3). Catalysed by aconitate hydratase: CPT03_21500.
(3) Isocitrate => 2-Oxoglutarate. Isocitrate + NADP+ <=> Oxalosuccinate + NADPH + H+ (R01899, EC 1.1.1.42). Catalysed by isocitrate dehydrogenase: CPT03_21735. Then: Oxalosuccinate <=> 2-Oxoglutarate + CO2 (R00268, EC 1.1.1.42). Catalysed by isocitrate dehydrogenase: CPT03_21735. Alternatively: Isocitrate + NADP+ <=> 2-Oxoglutarate + CO2 + NADPH + H+ (R00267, EC 1.1.1.42). Catalysed by isocitrate dehydrogenase: CPT03_21735.

[Reaction sequence 3]
(1) Pyruvate => (R)-2-Methylmalate. Acetyl-CoA + Pyruvate + H2O <=> (R)-2-Methylmalate + CoA (R07399, EC 2.3.3.21). Catalysed by (R)-citramalate synthase: CPT03_13960.
(2) (R)-2-Methylmalate => 2-Methylmaleate. (R)-2-Methylmalate <=> 2-Methylmaleate + H2O (R03896, EC 4.2.1.35). Catalysed by 3-isopropylmalate/(R)-2-methylmalate dehydratase large subunit: leuC (CPT03_13950); 3-isopropylmalate/(R)-2-methylmalate dehydratase small subunit: leuD (CPT03_13955).
(3) 2-Methylmaleate => D-erythro-3-Methylmalate. 2-Methylmaleate + H2O <=> D-erythro-3-Methylmalate (R03898, EC 4.2.1.35). Catalysed by 3-isopropylmalate/(R)-2-methylmalate dehydratase large subunit: leuC; 3-isopropylmalate/(R)-2-methylmalate dehydratase small subunit: leuD.
(4) D-erythro-3-Methylmalate => 2-Oxobutanoate. 2-Oxobutanoate + CO2 + NADH + H+ <=> D-erythro-3-Methylmalate + NAD+ (R00994, EC 1.1.1.85). Catalysed by 3-isopropylmalate dehydrogenase: leuB (CPT03_13965).

[Reaction sequence 4]
(1) 3-Methyl-2-oxobutanoic acid + Acetyl-CoA => alpha-Isopropylmalate. alpha-Isopropylmalate + CoA <=> Acetyl-CoA + 3-Methyl-2-oxobutanoic acid + H2O (R01213, EC 2.3.3.13). Catalysed by 2-isopropylmalate synthase: CPT03_13945.
(2) alpha-Isopropylmalate => (2R,3S)-3-Isopropylmalate. alpha-Isopropylmalate <=> 2-Isopropylmaleate + H2O (R03968, EC 4.2.1.33). Catalysed by 3-isopropylmalate/(R)-2-methylmalate dehydratase large subunit: leuC; 3-isopropylmalate/(R)-2-methylmalate dehydratase small subunit: leuD. Then: (2R,3S)-3-Isopropylmalate <=> 2-Isopropylmaleate + H2O (R04001, EC 4.2.1.33). Catalysed by 3-isopropylmalate/(R)-2-methylmalate dehydratase large subunit: leuC; 3-isopropylmalate/(R)-2-methylmalate dehydratase small subunit: leuD.
(3) (2R,3S)-3-Isopropylmalate => 4-Methyl-2-oxopentanoate. (2R,3S)-3-Isopropylmalate + NAD+ <=> (2S)-2-Isopropyl-3-oxosuccinate + NADH + H+ (R04426, EC 1.1.1.85). Catalysed by 3-isopropylmalate dehydrogenase: leuB. Then: 4-Methyl-2-oxopentanoate + CO2 <=> (2S)-2-Isopropyl-3-oxosuccinate (R01652). Non-enzymatic.

[Reaction sequence 5 (genes listed for only part of it)]
(1) L-Glutamate => N-Acetyl-L-glutamate. Reaction R00259.
(2) N-Acetyl-L-glutamate => N-Acetyl-L-glutamate 5-phosphate. ATP + N-Acetyl-L-glutamate <=> ADP + N-Acetyl-L-glutamate 5-phosphate (R02649, EC 2.7.2.8). Catalysed by acetylglutamate kinase: argB (CPT03_18125).
(3) N-Acetyl-L-glutamate 5-phosphate => N-Acetyl-L-glutamate 5-semialdehyde. N-Acetyl-L-glutamate 5-semialdehyde + Orthophosphate + NADP+ <=> N-Acetyl-L-glutamate 5-phosphate + NADPH + H+ (R03443, EC 1.2.1.38). Catalysed by N-acetyl-gamma-glutamyl-phosphate reductase: CPT03_18140.
(4) N-Acetyl-L-glutamate 5-semialdehyde => N-Acetylornithine. N-Acetylornithine + 2-Oxoglutarate <=> N-Acetyl-L-glutamate 5-semialdehyde + L-Glutamate (R02283, EC 2.6.1.11). Catalysed by acetylornithine/N-succinyldiaminopimelate aminotransferase: CPT03_18135.
(5) N-Acetylornithine => L-Ornithine. N-Acetylornithine + H2O <=> Acetate + L-Ornithine (R00669, EC 3.5.1.16). Catalysed by acetylornithine deacetylase: CPT03_18115.

[Further reactions]
  L-Aspartate => 4-Phospho-L-aspartate. ATP + L-Aspartate <=> ADP + 4-Phospho-L-aspartate (R00480, EC 2.7.2.4). Catalysed by aspartate kinase: CPT03_03020, CPT03_06870.
  4-Phospho-L-aspartate => L-Aspartate 4-semialdehyde. L-Aspartate 4-semialdehyde + Orthophosphate + NADP+ <=> 4-Phospho-L-aspartate + NADPH + H+ (R02291, EC 1.2.1.11). Catalysed by aspartate-semialdehyde dehydrogenase: CPT03_15330.
  Links 2-Oxoglutarate + L-Phenylalanine and L-Glutamate + Phenylpyruvate. L-Phenylalanine + 2-Oxoglutarate <=> Phenylpyruvate + L-Glutamate (R00694, EC 2.6.1.1). Catalysed by aspartate aminotransferase: CPT03_02330, CPT03_05015, CPT03_18105.
  Links 2-Oxoglutarate + L-Tyrosine and L-Glutamate + 3-(4-Hydroxyphenyl)pyruvate. L-Tyrosine + 2-Oxoglutarate <=> 3-(4-Hydroxyphenyl)pyruvate + L-Glutamate (R00734, EC 2.6.1.1). Catalysed by aspartate aminotransferase: CPT03_02330, CPT03_05015, CPT03_18105.
  2-Oxoglutarate => Succinyl-CoA. 2-Oxoglutarate + CoA + NAD+ <=> Succinyl-CoA + CO2 + NADH + H+ (R08549, EC 1.2.1.105). Catalysed by 2-oxoglutarate dehydrogenase E1 component: CPT03_15820; dihydrolipoyl dehydrogenase: lpdA (CPT03_11040), lpdA (CPT03_15795); 2-oxoglutarate dehydrogenase E2 component (dihydrolipoamide succinyltransferase): CPT03_09545, CPT03_15815.
  2-Oxoadipate => Glutaryl-CoA. 2-Oxoadipate + CoA + NAD+ <=> Glutaryl-CoA + CO2 + NADH + H+ (R01933, EC 1.2.1.-). Catalysed by dihydrolipoyl dehydrogenase: lpdA; 2-oxoglutarate dehydrogenase E2 component (dihydrolipoamide succinyltransferase): CPT03_09545, CPT03_15815.
  Pyruvate => Acetyl-CoA. Pyruvate + CoA + NAD+ <=> Acetyl-CoA + CO2 + NADH + H+ (R00209, EC 1.2.1.104). Catalysed by pyruvate dehydrogenase E1 component subunit alpha: pdhA (CPT03_19650); pyruvate dehydrogenase E1 component subunit beta: CPT03_17865; dihydrolipoyl dehydrogenase: lpdA; pyruvate dehydrogenase E2 component (dihydrolipoyllysine-residue acetyltransferase): CPT03_19655.
  3-Methyl-2-oxobutanoic acid => 2-Methylpropanoyl-CoA. 3-Methyl-2-oxobutanoic acid + CoA + NAD+ <=> 2-Methylpropanoyl-CoA + CO2 + NADH + H+ (R01210, EC 1.2.1.25). Catalysed by dihydrolipoyl dehydrogenase: lpdA; 2-oxoisovalerate dehydrogenase E1 component: CPT03_16220.
  2-Oxobutanoate <=> (S)-2-Aminobutanoate. (S)-2-Aminobutanoate + 2-Oxoglutarate <=> 2-Oxobutanoate + L-Glutamate (R10991, EC 2.6.1.42). Catalysed by branched-chain amino acid aminotransferase: CPT03_00480, CPT03_13910, CPT03_20055.
  (S)-3-Methyl-2-oxopentanoic acid => (S)-2-Methylbutanoyl-CoA. (S)-3-Methyl-2-oxopentanoic acid + CoA + NAD+ <=> (S)-2-Methylbutanoyl-CoA + CO2 + NADH + H+ (R03171, EC 1.2.1.25). Catalysed by dihydrolipoyl dehydrogenase: lpdA; 2-oxoisovalerate dehydrogenase E1 component: CPT03_16220.
  Oxaloacetate <=> L-Aspartate. L-Aspartate + 2-Oxoglutarate <=> Oxaloacetate + L-Glutamate (R00355, EC 2.6.1.1). Catalysed by aspartate aminotransferase: CPT03_02330, CPT03_05015, CPT03_18105.
  alpha-Isopropylmalate => (2R,3S)-3-Isopropylmalate. (2R,3S)-3-Isopropylmalate <=> alpha-Isopropylmalate (R10170, EC 4.2.1.33). Catalysed by 3-isopropylmalate/(R)-2-methylmalate dehydratase large subunit: leuC; 3-isopropylmalate/(R)-2-methylmalate dehydratase small subunit: leuD.
  (2R,3S)-3-Isopropylmalate => 4-Methyl-2-oxopentanoate. (2R,3S)-3-Isopropylmalate + NAD+ <=> 4-Methyl-2-oxopentanoate + CO2 + NADH + H+ (R10052, EC 1.1.1.85). Catalysed by 3-isopropylmalate dehydrogenase: leuB.
  4-Methyl-2-oxopentanoate <=> L-Leucine. L-Leucine + 2-Oxoglutarate <=> 4-Methyl-2-oxopentanoate + L-Glutamate (R01090, EC 2.6.1.42). Catalysed by branched-chain amino acid aminotransferase: CPT03_00480, CPT03_13910, CPT03_20055.
  4-Methyl-2-oxopentanoate => 3-Methylbutanoyl-CoA. 4-Methyl-2-oxopentanoate + CoA + NAD+ <=> 3-Methylbutanoyl-CoA + CO2 + NADH + H+ (R01651, EC 1.2.1.25). Catalysed by dihydrolipoyl dehydrogenase: lpdA; 2-oxoisovalerate dehydrogenase E1 component: CPT03_16220.
  2-(2'-Methylthio)ethylmalic acid <=> 3-(2'-Methylthio)ethylmalic acid (R08620, EC 4.2.1.170). Catalysed by 3-isopropylmalate/(R)-2-methylmalate dehydratase large subunit: leuC.
  Links 2-Oxo-5-methylthiopentanoic acid and Homomethionine. 2-Oxo-5-methylthiopentanoic acid + L-Amino acid <=> Homomethionine + 2-Oxo acid (R08622, EC 2.6.1.-). Catalysed by branched-chain amino acid aminotransferase: CPT03_00480, CPT03_13910, CPT03_20055.
  2-(3'-Methylthio)propylmalic acid <=> 3-(3'-Methylthio)propylmalic acid (R08624, EC 4.2.1.170). Catalysed by 3-isopropylmalate/(R)-2-methylmalate dehydratase large subunit: leuC.
  Links 2-Oxo-6-methylthiohexanoic acid and Dihomomethionine. 2-Oxo-6-methylthiohexanoic acid + L-Amino acid <=> Dihomomethionine + 2-Oxo acid (R08626, EC 2.6.1.-). Catalysed by branched-chain amino acid aminotransferase: CPT03_00480, CPT03_13910, CPT03_20055.
  2-(4'-Methylthio)butylmalic acid <=> 3-(4'-Methylthio)butylmalic acid (R08628, EC 4.2.1.170). Catalysed by 3-isopropylmalate/(R)-2-methylmalate dehydratase large subunit: leuC.
  2-(5'-Methylthio)pentylmalic acid <=> 3-(5'-Methylthio)pentylmalic acid (R08634, EC 4.2.1.170). Catalysed by 3-isopropylmalate/(R)-2-methylmalate dehydratase large subunit: leuC.
  2-(6'-Methylthio)hexylmalic acid <=> 3-(6'-Methylthio)hexylmalic acid (R08641, EC 4.2.1.170). Catalysed by 3-isopropylmalate/(R)-2-methylmalate dehydratase large subunit: leuC.
  2-(7'-Methylthio)heptylmalic acid <=> 3-(7'-Methylthio)heptylmalic acid (R08645, EC 4.2.1.170). Catalysed by 3-isopropylmalate/(R)-2-methylmalate dehydratase large subunit: leuC.

The pathway described above: 2-Oxocarboxylic acid metabolism - Pedobacter ginsengisoli
KEGG pathway pgs01210
Class: Pathway map

[Modules complete in this genome]
  Valine/isoleucine biosynthesis, pyruvate => valine / 2-oxobutanoate => isoleucine (M00019)
  Citrate cycle, first carbon oxidation, oxaloacetate => 2-oxoglutarate (M00010)
  Citrate cycle, second carbon oxidation, 2-oxoglutarate => oxaloacetate (M00011)
  Isoleucine biosynthesis, pyruvate => 2-oxobutanoate (M00535)
  Leucine biosynthesis, 2-oxoisovalerate => 2-oxoisocaproate (M00432)
  Pyruvate oxidation, pyruvate => acetyl-CoA (M00307)
